Glutamate metabolism in Saccharomyces cerevisiae S288C
Subsystem of Results_151006_Aerobic_0.25_iMM904_NADcorrected_1127_FTHFLm_g (tlawrence3/Tasmanian-Devil), a genome-scale metabolic model of Saccharomyces cerevisiae S288C. It holds 5 reactions and 3 genes.
The model file names no subsystems; reactions are grouped by the subsystem or pathway that their identifiers have in BiGG, VMH, KEGG or MetaCyc, so a group may be only a fragment of its pathway.

reaction | equation | compartment | EC | gene rule | PMID
1 pyrroline 5 carboxylate dehydrogenase  mitochondrial | 1 Pyrroline 5 carboxylate + 2 H2O + NAD+ → L_Glutamate + H + Nicotinamide adenine dinucleotide reduced | mitochondrion | 1.2.1.88, 1.5.1.12 | - | -
Glutamine synthetase | ATP + L_Glutamate + Ammonium → ADP + L_Glutamine + H + Phosphate | cytosol | 6.3.1.2 | GLN1 | -
Glutaminase | L_Glutamine + H2O → L_Glutamate + Ammonium | cytosol | 1.4.1.13, 1.4.7.1, 3.5.1.2 | - | -
Glutamate dehydrogenase  NAD | L_Glutamate + H2O + NAD+ → 2_Oxoglutarate + H + Nicotinamide adenine dinucleotide reduced + Ammonium | cytosol | 1.4.1.2, 1.4.1.3, 1.4.1.4 | GDH2 | -
Glutamate synthase  NADH2 | 2_Oxoglutarate + L_Glutamine + H + Nicotinamide adenine dinucleotide reduced → 2 L_Glutamate + NAD+ | cytosol | 1.4.1.14 | GLT1 | -

Genes: GLN1, GDH2, GLT1